Pentose phosphate pathway in an organism or community that the file does not name
Subsystem of MYb121 (Mvgnu/glyclact), a genome-scale metabolic model of an organism or community that the file does not name. It holds 15 reactions and 23 genes.
The model file names no subsystems; reactions are grouped by the subsystem or pathway that their identifiers have in BiGG, VMH, KEGG or MetaCyc, so a group may be only a fragment of its pathway.

1. Beta-D-Glucose-6-phosphate NADP+ 1-oxoreductase (G6PBDH), EC 1.1.1.363, 1.1.1.49
   Beta D glucose 6 phosphate + NADP+ => 6-phospho-D-glucono-1,5-lactone + H+ + NADPH  (cytosol)
   KEGG R02736; MetaNetX MNXR99903

2. Glucose 6-phosphate dehydrogenase (G6PDH2r), EC 1.1.1.363, 1.1.1.49
   D-Glucose 6-phosphate + NADP+ <=> 6-phospho-D-glucono-1,5-lactone + H+ + NADPH  (cytosol)
   Genes: IDEJOOOH_01706
   Rhea 15841, 15842; KEGG R00835; MetaNetX MNXR99907

3. 6-phosphogluconolactonase (PGL), EC 3.1.1.31
   6-phospho-D-glucono-1,5-lactone + H2O => 6-Phospho-D-gluconate + H+  (cytosol)
   Genes: IDEJOOOH_00053 or IDEJOOOH_00981 or IDEJOOOH_03933
   Rhea 12556, 12557; KEGG R02035; MetaNetX MNXR102539

4. 6-phosphogluconate dehydratase (EDD), EC 4.2.1.12
   6-Phospho-D-gluconate => 2-Dehydro-3-deoxy-D-gluconate 6-phosphate + H2O  (cytosol)
   Genes: IDEJOOOH_03996
   Rhea 17277, 17278; KEGG R02036; MetaNetX MNXR97898

5. 2-dehydro-3-deoxy-phosphogluconate aldolase (EDA), EC 4.1.2.14, 4.1.2.55
   2-Dehydro-3-deoxy-D-gluconate 6-phosphate => Glyceraldehyde 3-phosphate + Pyruvate  (cytosol)
   Genes: IDEJOOOH_01705 or IDEJOOOH_03995
   Rhea 17089, 17090; KEGG R05605; MetaNetX MNXR97897

6. Transaldolase (TALA), EC 2.2.1.2
   Glyceraldehyde 3-phosphate + Sedoheptulose 7-phosphate <=> D-Erythrose 4-phosphate + D-Fructose 6-phosphate  (cytosol)
   Genes: IDEJOOOH_03427 or IDEJOOOH_03742
   Rhea 17053, 17054; KEGG R01827; MetaNetX MNXR104715

7. Sedoheptulose 1,7-bisphosphate D-glyceraldehyde-3-phosphate-lyase (FBA3), EC 4.1.2.13
   Sedoheptulose 1,7-bisphosphate <=> Dihydroxyacetone phosphate + D-Erythrose 4-phosphate  (cytosol)
   Genes: IDEJOOOH_02281
   Rhea 30167, 30168; KEGG R01829; MetaNetX MNXR99461

8. Transketolase (TKT2), EC 2.2.1.1
   D-Erythrose 4-phosphate + D-Xylulose 5-phosphate <=> D-Fructose 6-phosphate + Glyceraldehyde 3-phosphate  (cytosol)
   Genes: IDEJOOOH_00458 or IDEJOOOH_02284 or IDEJOOOH_03741 or (IDEJOOOH_00458 and IDEJOOOH_00459)
   Rhea 27626, 27627; KEGG R01830; MetaNetX MNXR104869

9. Transketolase (TKT1), EC 2.2.1.1
   Alpha-D-Ribose 5-phosphate + D-Xylulose 5-phosphate <=> Glyceraldehyde 3-phosphate + Sedoheptulose 7-phosphate  (cytosol)
   Genes: IDEJOOOH_00458 or IDEJOOOH_02284 or IDEJOOOH_03741 or (IDEJOOOH_00458 and IDEJOOOH_00459)
   MetaNetX MNXR104868

10. Phosphofructokinase (s7p) (PFK_3), EC 2.7.1.11
   ATP + Sedoheptulose 7-phosphate => ADP + H+ + Sedoheptulose 1,7-bisphosphate  (cytosol)
   Genes: IDEJOOOH_02408 or IDEJOOOH_04335
   Rhea 31443, 31444; KEGG R01843; MetaNetX MNXR102510

11. Sedoheptulose-bisphosphatase (SBP), EC 3.1.3.11, 3.1.3.37
   H2O + Sedoheptulose 1,7-bisphosphate => Phosphate + Sedoheptulose 7-phosphate  (cytosol)
   Rhea 17461, 17462; KEGG R01845; MetaNetX MNXR104279

12. Phosphogluconate dehydrogenase (GND), EC 1.1.1.351, 1.1.1.44
   6-Phospho-D-gluconate + NADP+ => CO2 + NADPH + D-Ribulose 5-phosphate  (cytosol)
   Genes: IDEJOOOH_02767 or IDEJOOOH_03368
   Rhea 10116, 10117; KEGG R01528; MetaNetX MNXR100389

13. Ribulose 5-phosphate 3-epimerase (RPE), EC 5.1.3.1
   D-Ribulose 5-phosphate <=> D-Xylulose 5-phosphate  (cytosol)
   Genes: IDEJOOOH_02664
   Rhea 13677, 13678; KEGG R01529; MetaNetX MNXR104083

14. Phosphoketolase (xylulose-5-phosphate utilizing) (PKETX)
   Phosphate + D-Xylulose 5-phosphate => Acetyl phosphate + Glyceraldehyde 3-phosphate + H2O  (cytosol)
   Genes: IDEJOOOH_01522

15. Ribose-5-phosphate isomerase (RPI), EC 5.3.1.6
   Alpha-D-Ribose 5-phosphate <=> D-Ribulose 5-phosphate  (cytosol)
   Genes: IDEJOOOH_02276 or IDEJOOOH_02846 or IDEJOOOH_03743
   MetaNetX MNXR104084

Genes: IDEJOOOH_01705, IDEJOOOH_03995, IDEJOOOH_03996, IDEJOOOH_02281, IDEJOOOH_01706, IDEJOOOH_02767, IDEJOOOH_03368, IDEJOOOH_02408, IDEJOOOH_04335, IDEJOOOH_00053, IDEJOOOH_00981, IDEJOOOH_03933, IDEJOOOH_01522, IDEJOOOH_02664, IDEJOOOH_02276, IDEJOOOH_02846, IDEJOOOH_03743, IDEJOOOH_03427, IDEJOOOH_03742, IDEJOOOH_00458, IDEJOOOH_02284, IDEJOOOH_03741, IDEJOOOH_00459